Nucleotide Salvage Pathway in Enterococcus faecium DO
Subsystem of EMBL GEMs Enterococcus faecium DO, a genome-scale metabolic model of Enterococcus faecium DO. It holds 80 reactions and 36 genes.
The model file names no subsystems; reactions are grouped by the subsystem or pathway that their identifiers have in BiGG, VMH, KEGG or MetaCyc, so a group may be only a fragment of its pathway.

reaction | equation | compartment | EC | gene rule | PMID
Adenylate kinase | AMP + ATP ⇌ 2 ADP | cytosol | 2.7.4.3 | YP_006374685.1 | -
Adentylate kinase (GTP) | AMP + GTP ⇌ ADP + GDP | cytosol | 2.7.4.4 | YP_006374685.1 | -
Adenylate cyclase | ATP → CAMP + Diphosphate | cytosol | 4.6.1.1 | - | -
3',5'-cyclic-nucleotide phosphodiesterase | CAMP + H2O → AMP + H+ | cytosol | 3.1.4.53 | YP_006377609.1 | -
ATP amine hydrolysis (spontaneous) | ATP + H+ + H2O → ITP + Ammonium | cytosol | 3.5.4.18 | none (spontaneous) | -
Adentylate kinase (ITP) | AMP + ITP ⇌ ADP + IDP | cytosol | - | YP_006374685.1 | -
Nucleoside-triphosphatase (ITP) | H2O + ITP → H+ + IDP + Phosphate | cytosol | 3.6.1.5 | YP_006377170.1 | -
Nucleoside triphosphate pyrophosphorylase (itp) | H2O + ITP → H+ + IMP + Diphosphate | cytosol | 3.6.1.8 | YP_006375896.1 | -
5'-nucleotidase (IMP) | H2O + IMP → Inosine + Phosphate | cytosol | 3.1.3.5 | YP_006376819.1 | -
Purine-nucleoside phosphorylase (Inosine) | Inosine + Phosphate ⇌ Hypoxanthine + Alpha-D-Ribose 1-phosphate | cytosol | 2.4.2.15 | YP_006374652.1 or YP_006374653.1 | -
Hypoxanthine phosphoribosyltransferase (Hypoxanthine) | Hypoxanthine + 5-Phospho-alpha-D-ribose 1-diphosphate → IMP + Diphosphate | cytosol | 2.4.2.8 | YP_006377152.1 | -
Purine-nucleoside phosphorylase (Deoxyinosine) | Deoxyinosine + Phosphate ⇌ 2-Deoxy-D-ribose 1-phosphate + Hypoxanthine | cytosol | 2.4.2.4 | YP_006374652.1 or YP_006374653.1 | -
Deoxyuridine phosphorylase | Deoxyuridine + Phosphate ⇌ 2-Deoxy-D-ribose 1-phosphate + Uracil | cytosol | 2.4.2.4 | YP_006374644.1 or YP_006374652.1 | -
Purine-nucleoside phosphorylase (Deoxyadenosine) | Deoxyadenosine + Phosphate ⇌ 2-Deoxy-D-ribose 1-phosphate + Adenine | cytosol | 2.4.2.1 | YP_006374652.1 or YP_006374653.1 | -
Purine-nucleoside phosphorylase (Deoxyguanosine) | Deoxyguanosine + Phosphate ⇌ 2-Deoxy-D-ribose 1-phosphate + Guanine | cytosol | 2.4.2.4 | YP_006374652.1 or YP_006374653.1 | -
Thymidine phosphorylase | Phosphate + Thymidine ⇌ 2-Deoxy-D-ribose 1-phosphate + Thymine | cytosol | 2.4.2.4 | YP_006374644.1 | -
Guanine phosphoribosyltransferase | Guanine + 5-Phospho-alpha-D-ribose 1-diphosphate → GMP + Diphosphate | cytosol | 2.4.2.8 | YP_006375913.1 or YP_006377152.1 | -
Guanylate kinase (GMP:ATP) | ATP + GMP ⇌ ADP + GDP | cytosol | 2.7.4.8 | YP_006376030.1 or YP_006377178.1 | -
5'-nucleotidase (GMP) | GMP + H2O → Guanosine + Phosphate | cytosol | 3.1.3.5 | YP_006376819.1 | -
Purine-nucleoside phosphorylase (Guanosine) | Guanosine + Phosphate ⇌ Guanine + Alpha-D-Ribose 1-phosphate | cytosol | 2.4.2.15 | YP_006374652.1 or YP_006374653.1 | -
Purine-nucleoside phosphorylase (Adenosine) | Adenosine + Phosphate ⇌ Adenine + Alpha-D-Ribose 1-phosphate | cytosol | 2.4.2.1 | YP_006374652.1 or YP_006374653.1 | -
Adenine deaminase | Adenine + H+ + H2O → Hypoxanthine + Ammonium | cytosol | 3.5.4.2 | YP_006377066.1 | -
Adenine phosphoribosyltransferase | Adenine + 5-Phospho-alpha-D-ribose 1-diphosphate → AMP + Diphosphate | cytosol | 2.4.2.8 | YP_006375913.1 or YP_006377187.1 | -
Purine-nucleoside phosphorylase (Xanthosine) | Phosphate + Xanthosine ⇌ Alpha-D-Ribose 1-phosphate + Xanthine | cytosol | 2.4.2.1 | YP_006374652.1 or YP_006374653.1 | -
Pyrimidine-nucleoside phosphorylase (uracil) | Phosphate + Uridine ⇌ Alpha-D-Ribose 1-phosphate + Uracil | cytosol | 2.4.2.3 | YP_006374644.1 | -
Uracil phosphoribosyltransferase | 5-Phospho-alpha-D-ribose 1-diphosphate + Uracil → Diphosphate + UMP | cytosol | 2.4.2.9 | YP_006375954.1 or YP_006376892.1 | -
5'-nucleotidase (UMP) | H2O + UMP → Phosphate + Uridine | cytosol | 3.1.3.5 | YP_006374774.1 or YP_006376819.1 | -
Uridine kinase  ATPUridine | ATP + Uridine → ADP + H+ + UMP | cytosol | 2.7.1.48 | YP_006374775.1 | -
UMP kinase | ATP + UMP ⇌ ADP + UDP | cytosol | 2.7.4.4 | YP_006375713.1 or YP_006376290.1 | -
Uridine kinase (GTP:Uridine) | GTP + Uridine → GDP + H+ + UMP | cytosol | 2.7.1.48 | YP_006374775.1 | -
Xanthine phosphoribosyltransferase | 5-Phospho-alpha-D-ribose 1-diphosphate + Xanthine → Diphosphate + Xanthosine 5'-phosphate | cytosol | 2.4.2.8 | YP_006375805.1 | -
5'-nucleotidase (XMP) | H2O + Xanthosine 5'-phosphate → Phosphate + Xanthosine | cytosol | 3.1.3.5 | YP_006376819.1 | -
Cytidylate kinase (CMP) | ATP + CMP ⇌ ADP + CDP | cytosol | 2.7.4.25 | YP_006375713.1 | -
Nucleoside-diphosphate kinase (ATP:CDP) | ATP + CDP ⇌ ADP + CTP | cytosol | 2.7.4.6 | YP_006375247.1 | -
Nucleoside-triphosphatase (CTP) | CTP + H2O → CDP + H+ + Phosphate | cytosol | 3.6.1.5 | YP_006377170.1 | -
Ribonucleoside-diphosphate reductase (CDP) | CDP + Reduced thioredoxin → DCDP + H2O + Oxidized thioredoxin | cytosol | 1.17.4.1 | YP_006376984.1 and YP_006376985.1 | -
Cytidylate kinase (dCMP) | ATP + DCMP ⇌ ADP + DCDP | cytosol | 2.7.4.25 | YP_006375713.1 | -
Nucleoside-diphosphate kinase (ATP:dCDP) | ATP + DCDP ⇌ ADP + DCTP | cytosol | 2.7.4.6 | YP_006375247.1 | -
Nucleoside triphosphate pyrophosphorylase (dctp) | DCTP + H2O → DCMP + H+ + Diphosphate | cytosol | 3.6.1.65 | YP_006376686.1 | -
5'-nucleotidase (dCMP) | DCMP + H2O → Deoxycytidine + Phosphate | cytosol | 3.1.3.89 | YP_006376819.1 | -
Deoxycytidine deaminase | Deoxycytidine + H+ + H2O → Deoxyuridine + Ammonium | cytosol | 3.5.4.5 | YP_006374646.1 | -
Deoxyuridine kinase (ATP:Deoxyuridine) | ATP + Deoxyuridine → ADP + DUMP + H+ | cytosol | 2.7.1.21 | YP_006374864.1 or YP_006376901.1 | -
5'-nucleotidase (dUMP) | DUMP + H2O → Deoxyuridine + Phosphate | cytosol | 3.1.3.89 | YP_006374774.1 or YP_006376819.1 | -
Thymidylate synthase | DUMP + 5,10-Methylenetetrahydrofolate → 7,8-Dihydrofolate + DTMP | cytosol | 2.1.1.45 | YP_006375728.1 | -
DTMP kinase | ATP + DTMP ⇌ ADP + DTDP | cytosol | 2.7.4.9 | YP_006375345.1 | -
Nucleoside-diphosphate kinase (ATP:dTDP) | ATP + DTDP ⇌ ADP + DTTP | cytosol | 2.7.4.6 | YP_006375247.1 | -
5'-nucleotidase (dTMP) | DTMP + H2O → Phosphate + Thymidine | cytosol | 3.1.3.89 | YP_006374774.1 or YP_006376819.1 | -
Thymidine kinase (ATP:thymidine) | ATP + Thymidine → ADP + DTMP + H+ | cytosol | 2.7.1.21 | YP_006374864.1 or YP_006376901.1 | -
Uridylate kinase (dUMP) | ATP + DUMP ⇌ ADP + DUDP | cytosol | 2.7.4.9 | YP_006375345.1 or YP_006375713.1 or YP_006376290.1 | -
Nucleoside-diphosphate kinase (ATP:dUDP) | ATP + DUDP ⇌ ADP + DUTP | cytosol | 2.7.4.6 | YP_006375247.1 | -
DUTP diphosphatase | DUTP + H2O → DUMP + H+ + Diphosphate | cytosol | 3.6.1.23 | YP_006377213.1 | -
Nucleoside triphosphate pyrophosphorylase (ctp) | CTP + H2O → CMP + H+ + Diphosphate | cytosol | 3.6.1.8 | YP_006376686.1 | -
Ribonucleoside triphosphate reductase  CTP | CTP + Reduced thioredoxin → DCTP + H2O + Oxidized thioredoxin | cytosol | 1.17.4.2 | YP_006374851.1 or YP_006375353.1 | -
Deoxyadenylate kinase | ATP + DAMP ⇌ ADP + DADP | cytosol | 2.7.4.3 | YP_006374685.1 or YP_006375722.1 | -
Nucleoside-diphosphate kinase (ATP:dADP) | ATP + DADP ⇌ ADP + DATP | cytosol | 2.7.4.6 | YP_006375247.1 | -
DATP amine hydrolysis (spontaneous) | DATP + H+ + H2O → DITP + Ammonium | cytosol | - | none (spontaneous) | -
Nucleoside triphosphate pyrophosphorylase (ditp) | DITP + H2O → DIMP + H+ + Diphosphate | cytosol | 3.6.1.66 | YP_006375896.1 | -
5'-nucleotidase (dIMP) | DIMP + H2O → Deoxyinosine + Phosphate | cytosol | - | - | -
GTP amine hydrolysis (spontaneous) | GTP + H+ + H2O → Ammonium + XTP | cytosol | - | none (spontaneous) | -
Nucleoside triphosphate pyrophosphorylase (xtp) | H2O + XTP → H+ + Diphosphate + Xanthosine 5'-phosphate | cytosol | 3.6.1.66 | YP_006375896.1 | -
Nucleoside-diphosphate kinase (ATP:GDP) | ATP + GDP ⇌ ADP + GTP | cytosol | 2.7.4.6 | YP_006375247.1 | -
Nucleoside-diphosphate kinase (ATP:UDP) | ATP + UDP ⇌ ADP + UTP | cytosol | 2.7.4.6 | YP_006375247.1 | -
Ribonucleoside triphosphate reductase  UTP | Reduced thioredoxin + UTP → DUTP + H2O + Oxidized thioredoxin | cytosol | 1.17.4.2 | YP_006374851.1 or YP_006375353.1 | -
Nicotinate-nucleotide adenylyltransferase | ATP + H+ + Nicotinate D-ribonucleotide ⇌ Deamino-NAD+ + Diphosphate | cytosol | 2.7.7.18 | YP_006375588.1 | -
5'-nucleotidase (CMP) | CMP + H2O → Cytidine + Phosphate | cytosol | 3.1.3.91 | YP_006376819.1 | -
Cytidine deaminase | Cytidine + H+ + H2O → Ammonium + Uridine | cytosol | 3.5.4.5 | YP_006374646.1 | -
ATP:cytidine 5'-phosphotransferase | ATP + Cytidine → ADP + CMP + H+ | cytosol | 2.7.1.48 | YP_006374775.1 | -
Cytidine kinase (GTP) | Cytidine + GTP → CMP + GDP + H+ | cytosol | 2.7.1.48 | YP_006374775.1 | -
5'-nucleotidase (dAMP) | DAMP + H2O → Deoxyadenosine + Phosphate | cytosol | 3.1.3.89 | YP_006376819.1 | -
5'-nucleotidase (AMP) | AMP + H2O → Adenosine + Phosphate | cytosol | 3.1.3.5 | YP_006376819.1 | -
Adenosine kinase | Adenosine + ATP → ADP + AMP + H+ | cytosol | 2.7.1.74 | YP_006374685.1 or YP_006375070.1 | -
Nucleoside-triphosphatase (GTP) | GTP + H2O → GDP + H+ + Phosphate | cytosol | 3.6.5.6 | YP_006377170.1 | -
Nucleoside triphosphate pyrophosphorylase (gtp) | GTP + H2O → GMP + H+ + Diphosphate | cytosol | 3.6.1.8 | YP_006376686.1 | -
Ribonucleoside-diphosphate reductase (GDP) | GDP + Reduced thioredoxin → DGDP + H2O + Oxidized thioredoxin | cytosol | 1.17.4.1 | YP_006376984.1 and YP_006376985.1 | -
Deoxyguanylate kinase (dGMP:ATP) | ATP + DGMP ⇌ ADP + DGDP | cytosol | 2.7.4.8 | YP_006376030.1 or YP_006377178.1 | -
Nucleoside-diphosphate kinase (ATP:dGDP) | ATP + DGDP ⇌ ADP + DGTP | cytosol | 2.7.4.6 | YP_006375247.1 | -
Nucleoside triphosphate pyrophosphorylase (dgtp) | DGTP + H2O → DGMP + H+ + Diphosphate | cytosol | 3.6.1.19 | YP_006376686.1 | -
5'-nucleotidase (dGMP) | DGMP + H2O → Deoxyguanosine + Phosphate | cytosol | 3.1.3.89 | YP_006376819.1 | -
Ribonucleoside triphosphate reductase  ATP | ATP + Reduced thioredoxin → DATP + H2O + Oxidized thioredoxin | cytosol | 1.17.4.2 | YP_006374851.1 or YP_006375353.1 | -
Ribonucleoside triphosphate reductase  GTP | GTP + Reduced thioredoxin → DGTP + H2O + Oxidized thioredoxin | cytosol | 1.17.4.2 | YP_006374851.1 or YP_006375353.1 | -